One subsystem of AGORA2 Staphylococcus aureus subsp aureus CIG547, a genome-scale metabolic model of Staphylococcus aureus subsp aureus CIG547, version 2.01: 9 reactions and 14 genes.

- 2 Acetyl-CoA <=> Acetoacetyl-CoA + CoA in the cytosol. Acetyl Coenzyme A C-Acetyltransferase (EC 2.3.1.9), encoded by (DH50_RS08255 or DH50_RS10345 or DH50_RS09185) or (DH50_RS10345 or DH50_RS09185).
- chorismate + L-glutamine => anthranilate + L-glutamate + H+ + Pyruvate in the cytosol. anthranilate synthase (EC 4.1.3.27), encoded by 931442.3.1973_1.peg or 931442.3.1974_2.peg.
- anthranilate + 5-Phospho-alpha-D-ribose 1-diphosphate => Diphosphate + N-(5-Phospho-D-ribosyl)anthranilate in the cytosol. anthranilate phosphoribosyltransferase (EC 2.4.2.18), encoded by 931442.3.1975_5.peg.
- N-(5-Phospho-D-ribosyl)anthranilate <=> 1-(2-Carboxyphenylamino)-1-deoxy-D-ribulose 5-phosphate in the cytosol. phosphoribosylanthranilate isomerase (EC 5.3.1.24), encoded by 931442.3.1977_6.peg.
- 1-(2-Carboxyphenylamino)-1-deoxy-D-ribulose 5-phosphate + H+ => C-(3-Indolyl)-glycerol 3-phosphate + CO2 + H2O in the cytosol. indole-3-glycerol-phosphate synthase (EC 4.1.1.48), encoded by 931442.3.1976_9.peg.
- C-(3-Indolyl)-glycerol 3-phosphate + L-serine => Glyceraldehyde 3-phosphate + H2O + L-tryptophan in the cytosol. tryptophan synthase (indoleglycerol phosphate) (EC 4.2.1.20), encoded by 931442.3.1978_11.peg or 931442.3.1979_10.peg.
- C-(3-Indolyl)-glycerol 3-phosphate <=> Glyceraldehyde 3-phosphate + Indole in the cytosol. (1S,2R)-1-C-(indol-3-yl)glycerol 3-phosphate (EC 4.2.1.20), encoded by DH50_RS13935 and DH50_RS13940.
- Indole + L-serine => H2O + L-tryptophan in the cytosol. tryptophan synthase (indole) (EC 4.2.1.122, 4.2.1.20), encoded by DH50_RS13935 and DH50_RS13940.
- chorismate + Ammonium => anthranilate + H2O + H+ + Pyruvate in the cytosol. anthranilate synthase 2 (EC 4.1.3.27), encoded by DH50_RS13910 and DH50_RS13915.

Genes: DH50_RS08255, DH50_RS10345, DH50_RS09185, 931442.3.1975_5.peg, 931442.3.1973_1.peg, 931442.3.1974_2.peg, DH50_RS13910, DH50_RS13915, 931442.3.1976_9.peg, 931442.3.1977_6.peg, 931442.3.1978_11.peg, 931442.3.1979_10.peg, DH50_RS13935, DH50_RS13940

Subsystem: Tryptophan metabolism